One subsystem of Path2Models BMID000000142064, a genome-scale metabolic model of Streptococcus salivarius (strain JIM8777): 11 reactions and 8 genes.
The model assigns no subsystems; reactions are grouped by the KEGG pathway of their KEGG reaction, so a group may be only a fragment of its pathway. Arrows are two-way because the pipeline did not curate directions.

reaction | equation | compartment | EC | gene rule | PMID
sn-Glycerol-3-phosphate:NAD+ 2-oxidoreductase | H(+) + NADH(2-) + glycerone phosphate <=> sn-glycerol 3-phosphate(2-) + NAD(+) | intracellular | 1.1.1.261, 1.1.1.8, 1.1.1.94 | SALIVA_RS09295 [SALIVA_1902] | -
acyl-CoA:sn-glycerol-3-phosphate 1-O-acyltransferase | CoA + 1-acyl-sn-glycerol 3-phosphate <=> acyl-CoA + sn-glycerol 3-phosphate(2-) | intracellular | 2.3.1.15 | plsX [SALIVA_0038] or plsY [SALIVA_0598] | -
acyl-CoA:1-acyl-sn-glycerol-3-phosphate 2-O-acyltransferase | a 1,2-diacylglycerol-3-phosphate + CoA <=> 1-acyl-sn-glycerol 3-phosphate + acyl-CoA | intracellular | 2.3.1.51 | SALIVA_RS07940 [SALIVA_1619] | -
sn-Glycerol-3-phosphate:NADP+ 2-oxidoreductase | H(+) + NADPH + glycerone phosphate <=> NADP(+) + sn-glycerol 3-phosphate(2-) | intracellular | 1.1.1.261, 1.1.1.94 | SALIVA_RS09295 [SALIVA_1902] | -
CDP-diacylglycerol:sn-glycerol-3-phosphate 3-phosphatidyltransferase | H(+) + CMP + 3-(3-sn-phosphatidyl)-sn-glycerol 1-phosphate <=> a CDP-diacylglycerol + sn-glycerol 3-phosphate(2-) | intracellular | 2.7.8.5 | pgsA [SALIVA_2069] | -
CTP:phosphatidate cytidyltransferase | H(+) + diphosphate(3-) + a CDP-diacylglycerol <=> H(+) + a 1,2-diacylglycerol-3-phosphate + CTP(3-) | intracellular | 2.7.7.41 | SALIVA_RS01025 [SALIVA_0197] | -
ATP:1,2-diacylglycerol 3-phosphotransferase | H(+) + a 1,2-diacylglycerol-3-phosphate + ADP <=> ATP + 1,2-diacyl-sn-glycerol | intracellular | 2.7.1.107 | SALIVA_RS03110 [SALIVA_0630] | -
1,2-diacyl-sn-glycerol 3-phosphate phosphohydrolase | 1,2-diacyl-sn-glycerol + phosphate <=> a 1,2-diacylglycerol-3-phosphate + H2O | intracellular | 3.1.3.4, 3.1.3.81 | SALIVA_RS03110 [SALIVA_0630] | -
CTP:1,2-diacyl-sn-glycerol 3-phosphotransferase | H(+) + a 1,2-diacylglycerol-3-phosphate + CDP <=> 1,2-diacyl-sn-glycerol + CTP(3-) | intracellular | 2.7.1.174 | SALIVA_RS03110 [SALIVA_0630] | -
CDP-diacylglycerol:phosphatidylglycerol 3-phosphatidyltransferase | H(+) + CMP + a cardiolipin <=> a CDP-diacylglycerol + sn-glycerol 3-phosphate(2-) | intracellular | 2.7.8.-, 2.7.8.5 | cls [SALIVA_1298] | -
R07390 | alditol + a cardiolipin <=> 2 sn-glycerol 3-phosphate(2-) | intracellular | 2.7.8.- | cls [SALIVA_1298] | -

Subsystem: Glycerophospholipid metabolism